Path2Models BMID000000140241: Cysteine and methionine metabolism
Organism: Syntrophus aciditrophicus (strain SB)
29 reactions and 36 genes.
The model assigns no subsystems; reactions are grouped by the KEGG pathway of their KEGG reaction, so a group may be only a fragment of its pathway. Arrows are two-way because the pipeline did not curate directions.

reaction | equation | compartment | EC | gene rule | PMID
MNXR861_i: ATP:L-aspartate 4-phosphotransferase | ATP + L-aspartate(1-) <-> 4-phosphonato-L-aspartic acid(2-) + ADP | intracellular | 2.7.2.4 | SYN_02781 or MetaCyc_GHXT_1566_MONOMER | -
MNXR832_i: L-Aspartate-4-semialdehyde:NADP+ oxidoreductase (phosphorylating) | H(+) + 4-phosphonato-L-aspartic acid(2-) + NADPH <-> L-aspartate 4-semialdehyde + NADP(+) + phosphate | intracellular | 1.2.1.11 | SYN_00911 or MetaCyc_GHXT_1635_MONOMER | -
MNXR3044_i: L-Homoserine:NAD+ oxidoreductase | H(+) + NADH(2-) + L-aspartate 4-semialdehyde <-> L-homoserine zwitterion + NAD(+) | intracellular | 1.1.1.3 | SYN_00890 | -
MNXR3045_i: L-homoserine:NADP+ oxidoreductase | H(+) + L-aspartate 4-semialdehyde + NADPH <-> L-homoserine zwitterion + NADP(+) | intracellular | 1.1.1.3 | SYN_00890 or MetaCyc_GHXT_1659_MONOMER | -
MNXR3046_i: Acetyl-CoA:L-homoserine O-acetyltransferase | CoA + O-acetyl-L-homoserine zwitterion <-> acetyl-CoA(4-) + L-homoserine zwitterion | intracellular | 2.3.1.31 | SYN_01260 or MetaCyc_GHXT_2541_MONOMER | -
MNXR4808_i: acetyl-CoA:L-serine O-acetyltransferase | CoA + O-acetyl-L-serine zwitterion <-> acetyl-CoA(4-) + L-serine | intracellular | 2.3.1.30 | SYN_01257 or MetaCyc_GHXT_2538_MONOMER | -
MNXR3650_i: 5-Methylthio-5-deoxy-D-ribose-1-phosphate ketol-isomerase | S-methyl-5-thio-alpha-D-ribose 1-phosphate(2-) <-> S-methyl-5-thio-D-ribulose 1-phosphate(2-) | intracellular | 5.3.1.23 | SYN_00310 | -
MNXR3639_i: S-methyl-5'-thioadenosine:phosphate S-methyl-5-thio-alpha-D-ribosyl-transferase | adenine + S-methyl-5-thio-alpha-D-ribose 1-phosphate(2-) <-> 5'-S-methyl-5'-thioadenosine + phosphate | intracellular | 2.4.2.28 | SYN_00047 | -
MNXR4892_i: S-adenosylmethioninamine:putrescine 3-aminopropyltransferase | H(+) + spermidine(3+) + 5'-S-methyl-5'-thioadenosine <-> putrescine + S-adenosylmethioninaminium | intracellular | 2.5.1.16 | SYN_01347 or MetaCyc_GHXT_719_MONOMER | -
MNXR4895_i: S-adenosylmethioninamine:spermidine 3-aminopropyltransferase | H(+) + 5'-S-methyl-5'-thioadenosine + spermine(4+) <-> spermidine(3+) + S-adenosylmethioninaminium | intracellular | 2.5.1.16, 2.5.1.22 | SYN_01347 or MetaCyc_GHXT_719_MONOMER | -
MNXR484_i: S-adenosyl-L-methionine carboxy-lyase [(5-deoxy-5-adenosyl)(3-aminopropyl)methylsulfonium-forming] | H(+) + S-adenosyl-L-methionine <-> CO(2) + S-adenosylmethioninaminium | intracellular | 4.1.1.50 | MetaCyc_GHXT_719_MONOMER | -
MNXR1361_i: L-cystathionine L-homocysteine-lyase (deaminating; pyruvate-forming) | H2O + L-cystathionine dizwitterion <-> homocysteine zwitterion + NH4(+) + pyruvate | intracellular | 4.4.1.8 | SYN_01966 | -
MNXR3495_i: 5-Methyltetrahydrofolate:L-homocysteine S-methyltransferase | L-methionine zwitterion + (6S)-5,6,7,8-tetrahydrofolate <-> homocysteine zwitterion + 5-methyltetrahydrofolate(2-) | intracellular | 2.1.1.13, 2.1.1.14 | SYN_02703 or SYN_00176 or MetaCyc_GHXT_2627_MONOMER | -
MNXR578_i: S-Adenosyl-L-homocysteine hydrolase | S-adenosyl-L-homocysteine + H2O <-> homocysteine zwitterion + adenosine | intracellular | 3.3.1.1 | SYN_00416 or MetaCyc_GHXT_1269_MONOMER | -
MNXR2929_i: S-Adenosyl-L-methionine:L-homocysteine S-methyltransferase | H(+) + S-adenosyl-L-homocysteine + L-methionine zwitterion <-> homocysteine zwitterion + S-adenosyl-L-methionine | intracellular | 2.1.1.-, 2.1.1.10 | SYN_00176 or SYN_02703 | -
MNXR3487_i: ATP:L-methionine S-adenosyltransferase | H2O + ATP + L-methionine zwitterion <-> diphosphate(3-) + S-adenosyl-L-methionine + phosphate | intracellular | 2.5.1.6 | SYN_00253 or SYN_00417 or MetaCyc_GHXT_478_MONOMER or MetaCyc_GHXT_1268_MONOMER | -
MNXR30666_i: O-acetyl-L-homoserine:hydrogen sulfide S-(3-amino-3-carboxypropyl)transferase | O-acetyl-L-homoserine zwitterion + hydrogen sulfide <-> homocysteine zwitterion + acetate | intracellular | 2.5.1.49, 4.2.99.10, 4.2.99.8 | SYN_01255 or MetaCyc_GHXT_2536_MONOMER | -
MNXR30965_i: O3-acetyl-L-serine:hydrogen-sulfide 2-amino-2-carboxyethyltransferase | acetate + L-cysteine zwitterion <-> O-acetyl-L-serine zwitterion + hydrogen sulfide | intracellular | 2.5.1.47, 2.5.1.49, 2.5.1.65, 4.2.99.8 | SYN_00446 or SYN_01253 or MetaCyc_GHXT_2031_MONOMER or MetaCyc_GHXT_2534_MONOMER or MetaCyc_GHXT_2536_MONOMER | -
MNXR1354_i: O3-Acetyl-L-serine acetate-lyase (adding hydrogen sulfide) | H(+) + S-sulfo-L-cysteine + acetate <-> trioxidosulfanidosulfate(1-) + O-acetyl-L-serine zwitterion | intracellular | 2.5.1.47, 2.5.1.48 | MetaCyc_GHXT_2031_MONOMER or MetaCyc_GHXT_2534_MONOMER or MetaCyc_GHXT_2536_MONOMER | -
MNXR5885_i: 3-Mercaptopyruvate:cyanide sulfurtransferase | pyruvate + trioxidosulfanidosulfate(1-) <-> 3-mercaptopyruvate + HSO(3)(-) | intracellular | 2.8.1.2 | SYN_00143 | -
MNXR1357_i: L-cysteine:2-oxoglutarate aminotransferase | 2-oxoglutarate + L-cysteine zwitterion <-> 3-mercaptopyruvate + glutamate(1-) | intracellular | 2.6.1.1 | SYN_00908 or SYN_02937 | -
MNXR30967_i: L-Cysteine:2-oxoglutarate aminotransferase | 2-oxoglutarate + L-cysteine zwitterion <-> 3-mercaptopyruvate + L-glutamate | intracellular | 2.6.1.1, 2.6.1.3 | SYN_00908 or SYN_02937 | -
MNXR31786_i: L-cysteate:2-oxoglutarate aminotransferase | 2-oxoglutarate + L-cysteate(1-) <-> 3-sulfonatopyruvate(2-) + L-glutamate | intracellular | 2.6.1.1 | SYN_00908 or SYN_02937 or MetaCyc_GHXT_1602_MONOMER or MetaCyc_GHXT_1638_MONOMER or MetaCyc_GHXT_2631_MONOMER | -
MNXR54915_i: 3-sulfino-L-alanine:2-oxoglutarate aminotransferase | 2-oxoglutarate + 3-sulfino-L-alanine <-> 3-sulfinyl-pyruvate + L-glutamate | intracellular | 2.6.1.-, 2.6.1.1 | SYN_00908 or SYN_02937 | -
MNXR14935_i: O-acetyl-L-homoserine acetate-lyase (L-homocysteine forming) | H(+) + thioredoxin + trioxidosulfanidosulfate(1-) + O-acetyl-L-homoserine zwitterion <-> homocysteine zwitterion + thioredoxin disulfide + acetate + HSO(3)(-) | intracellular | 2.5.1.49 | SYN_01255 | -
MNXR949_i: Trimethylaminoacetate:L-homosysteine S-methyltransferase | homocysteine zwitterion + betaine <-> N,N-dimethylglycine zwitterion + L-methionine zwitterion | intracellular | 2.1.1.5 | SYN_00176 or SYN_02703 | -
MNXR7613_i: 5-Methyltetrahydropteroyltri-L-glutamate:L-homocysteine S-methyltransferase | homocysteine zwitterion + 5-methyltetrahydropteroyltri-L-glutamate(4-) <-> tetrahydropteroyltri-L-glutamate(4-) + L-methionine zwitterion | intracellular | 2.1.1.14 | SYN_00176 or SYN_02703 | -
MNXR32753_i: L-Cysteine hydrogen-sulfide-lyase (deaminating; pyruvate-forming) | H2O + L-cysteine zwitterion <-> H(+) + NH4(+) + pyruvate + hydrogen sulfide | intracellular | 4.1.99.1, 4.4.1.1, 4.4.1.8 | SYN_01966 | -
MNXR1351_i: L-Cystine L-Cysteine-lyase (deaminating) | H2O + L-cystine zwitterion <-> NH4(+) + pyruvate + 3-disulfanyl-L-alanine zwitterion | intracellular | 4.4.1.1, 4.4.1.8 | SYN_01966 | -